Pathway: Carbon metabolism - Saccharolobus caldissimus
KEGG pathway scas01200
Organism: Saccharolobus caldissimus (Prokaryotes > Archaea > Thermoproteota > Saccharolobus)
The steps and any description are KEGG's general ones. This genome's genes are matched to them by orthology.
Only part of this genome's gene assignments is listed here.
Class: Pathway map

Carbon metabolism is the most basic aspect of life. This map presents an overall view of central carbon metabolism, where the number of carbons is shown for each compound denoted by a circle, excluding a cofactor (CoA, CoM, THF, or THMPT) that is replaced by an asterisk. The map contains carbon utilization pathways of glycolysis (map00010), pentose phosphate pathway (map00030), and citrate cycle (map00020), and six known carbon fixation pathways (map00710 and map00720) as well as some pathways of methane metabolism (map00680). The six carbon fixation pathways are: (1) reductive pentose phosphate cycle (Calvin cycle) in plants and cyanobacteria that perform oxygenic photosynthesis, (2) reductive citrate cycle in photosynthetic green sulfur bacteria and some chemolithoautotrophs, (3) 3-hydroxypropionate bi-cycle in photosynthetic green nonsulfur bacteria, two variants of 4-hydroxybutyrate pathways in Crenarchaeota called (4) hydroxypropionate-hydroxybutyrate cycle and (5) dicarboxylate-hydroxybutyrate cycle, and (6) reductive acetyl-CoA pathway in methanogenic bacteria.

## Hydroxypropionate-hydroxybutylate cycle (module M00375, complete in this genome)
1. Acetyl-CoA => Malonyl-CoA. ATP + Acetyl-CoA + HCO3- <=> ADP + Orthophosphate + Malonyl-CoA (R00742, EC 6.4.1.2). Catalysed by acetyl-CoA/propionyl-CoA carboxylase: SACC_18290; acetyl-CoA/propionyl-CoA carboxylase: SACC_18310; biotin carboxyl carrier protein: SACC_18300.
2. Malonyl-CoA => 3-Oxopropanoate. 3-Oxopropanoate + CoA + NADP+ <=> Malonyl-CoA + NADPH + H+ (R00740, EC 1.2.1.75). Catalysed by malonyl-CoA/succinyl-CoA reductase (NADPH): SACC_21720.
3. 3-Oxopropanoate => 3-Hydroxypropanoate. 3-Hydroxypropanoate + NADP+ <=> 3-Oxopropanoate + NADPH + H+ (R09289, EC 1.1.1.298). Catalysed by 3-hydroxypropionate dehydrogenase (NADP+): SACC_03350.
4. 3-Hydroxypropanoate => 3-Hydroxypropionyl-CoA. 3-Hydroxypropionyl-CoA + Diphosphate + AMP <=> 3-Hydroxypropanoate + CoA + ATP (R09286, EC 6.2.1.36). Catalysed by 3-hydroxypropionyl-coenzyme A synthetase: SACC_31410.
5. 3-Hydroxypropionyl-CoA => Propenoyl-CoA. 3-Hydroxypropionyl-CoA <=> Propenoyl-CoA + H2O (R03045, EC 4.2.1.116). Catalysed by 3-hydroxypropionyl-coenzyme A dehydratase: SACC_03270.
6. Propenoyl-CoA => Propanoyl-CoA. Propanoyl-CoA + NADP+ <=> Propenoyl-CoA + NADPH + H+ (R00919, EC 1.3.1.84). Catalysed by acryloyl-coenzyme A reductase: SACC_07300, SACC_17810.
7. Propanoyl-CoA => (S)-Methylmalonyl-CoA. ATP + Propanoyl-CoA + HCO3- <=> ADP + Orthophosphate + (S)-Methylmalonyl-CoA (R01859, EC 6.4.1.3). Catalysed by acetyl-CoA/propionyl-CoA carboxylase: SACC_18290; acetyl-CoA/propionyl-CoA carboxylase: SACC_18310; biotin carboxyl carrier protein: SACC_18300.
8. (S)-Methylmalonyl-CoA => (R)-Methylmalonyl-CoA. (R)-Methylmalonyl-CoA <=> (S)-Methylmalonyl-CoA (R02765, EC 5.1.99.1). Catalysed by methylmalonyl-CoA/ethylmalonyl-CoA epimerase: SACC_18710.
9. (R)-Methylmalonyl-CoA <=> Succinyl-CoA (R00833, EC 5.4.99.2). Catalysed by methylmalonyl-CoA mutase, N-terminal domain: SACC_18720; methylmalonyl-CoA mutase, C-terminal domain: SACC_20130.
10. Succinyl-CoA => Succinate semialdehyde. Succinyl-CoA + NADPH + H+ <=> Succinate semialdehyde + NADP+ + CoA (R09280, EC 1.2.1.76). Catalysed by malonyl-CoA/succinyl-CoA reductase (NADPH): SACC_21720; succinyl-CoA reductase: SACC_11800.
11. Succinate semialdehyde <=> 4-Hydroxybutanoic acid. 4-Hydroxybutanoic acid + NADP+ <=> Succinate semialdehyde + H+ + NADPH (R09281, EC 1.1.1.-). Catalysed by succinate semialdehyde reductase (NADPH): SACC_05550.
12. 4-Hydroxybutanoic acid => 4-Hydroxybutyryl-CoA. 4-Hydroxybutanoic acid + ATP + CoA <=> 4-Hydroxybutyryl-CoA + AMP + Diphosphate (R09279, EC 6.2.1.40). Catalysed by 4-hydroxybutyrate---CoA ligase (AMP-forming): SACC_26260; 4-hydroxybutyrate---CoA ligase (AMP-forming): SACC_13950.
13. 4-Hydroxybutyryl-CoA <=> Crotonoyl-CoA. 4-Hydroxybutyryl-CoA <=> Crotonoyl-CoA + H2O (R10782, EC 4.2.1.120). Catalysed by 4-hydroxybutyryl-CoA dehydratase / vinylacetyl-CoA-Delta-isomerase: SACC_14040, SACC_17730, SACC_24830.
14. Crotonoyl-CoA <=> (S)-3-Hydroxybutanoyl-CoA. (S)-3-Hydroxybutanoyl-CoA <=> Crotonoyl-CoA + H2O (R03026, EC 4.2.1.17). Catalysed by enoyl-CoA hydratase / 3-hydroxyacyl-CoA dehydrogenase: SACC_14300, SACC_17650.
15. (S)-3-Hydroxybutanoyl-CoA <=> Acetoacetyl-CoA. (S)-3-Hydroxybutanoyl-CoA + NAD+ <=> Acetoacetyl-CoA + NADH + H+ (R01975, EC 1.1.1.35). Catalysed by enoyl-CoA hydratase / 3-hydroxyacyl-CoA dehydrogenase: SACC_14300, SACC_17650.
16. Acetoacetyl-CoA <=> Acetyl-CoA. 2 Acetyl-CoA <=> CoA + Acetoacetyl-CoA (R00238, EC 2.3.1.9). Catalysed by acetyl-CoA C-acetyltransferase: SACC_13330, SACC_13340, SACC_14420, SACC_19140, SACC_22910, SACC_29410.

## Citrate cycle (TCA cycle, Krebs cycle) (module M00009, complete in this genome)
1. Acetyl-CoA + Oxaloacetate <=> Citrate. Citrate + CoA <=> Acetyl-CoA + H2O + Oxaloacetate (R00351, EC 2.3.3.1, 2.3.3.5). Catalysed by citrate synthase: SACC_18370, SACC_22500.
2. Citrate => Isocitrate. Citrate <=> cis-Aconitate + H2O (R01325, EC 4.2.1.3). Catalysed by aconitate hydratase: SACC_09860. Then: Isocitrate <=> cis-Aconitate + H2O (R01900, EC 4.2.1.3). Catalysed by aconitate hydratase: SACC_09860. Alternatively: Citrate <=> Isocitrate (R01324, EC 4.2.1.3). Catalysed by aconitate hydratase: SACC_09860.
3. Isocitrate => 2-Oxoglutarate. Isocitrate + NADP+ <=> Oxalosuccinate + NADPH + H+ (R01899, EC 1.1.1.42). Catalysed by isocitrate dehydrogenase: SACC_20960. Then: Oxalosuccinate <=> 2-Oxoglutarate + CO2 (R00268, EC 1.1.1.42). Catalysed by isocitrate dehydrogenase: SACC_20960. Alternatively: Isocitrate + NADP+ <=> 2-Oxoglutarate + CO2 + NADPH + H+ (R00267, EC 1.1.1.42). Catalysed by isocitrate dehydrogenase: SACC_20960.
4. 2-Oxoglutarate + Enzyme N6-(lipoyl)lysine => [Dihydrolipoyllysine-residue succinyltransferase] S-succinyldihydrolipoyllysine. Reaction R00621 then R03316 or R01700.
5. [Dihydrolipoyllysine-residue succinyltransferase] S-succinyldihydrolipoyllysine => Succinyl-CoA + Enzyme N6-(dihydrolipoyl)lysine. Reaction R02570.
6. Enzyme N6-(dihydrolipoyl)lysine => Enzyme N6-(lipoyl)lysine. Enzyme N6-(dihydrolipoyl)lysine + NAD+ <=> Enzyme N6-(lipoyl)lysine + NADH + H+ (R07618, EC 1.8.1.4). Catalysed by dihydrolipoyl dehydrogenase: SACC_10130, SACC_21280, SACC_22250, SACC_24690.
  Alternative to steps 4-5: 2-Oxoglutarate <=> Succinyl-CoA. 2 Reduced ferredoxin + Succinyl-CoA + CO2 + 2 H+ <=> 2 Oxidized ferredoxin + 2-Oxoglutarate + CoA (R01197, EC 1.2.7.11, 1.2.7.3). Catalysed by 2-oxoglutarate/2-oxoacid ferredoxin oxidoreductase subunit alpha: SACC_17540; 2-oxoglutarate/2-oxoacid ferredoxin oxidoreductase subunit beta: SACC_17530.
7. Succinyl-CoA <=> Succinate. ATP + Succinate + CoA <=> ADP + Orthophosphate + Succinyl-CoA (R00405, EC 6.2.1.5). Catalysed by succinyl-CoA synthetase alpha subunit: SACC_17930; succinyl-CoA synthetase beta subunit: SACC_17940.
8. Succinate <=> Fumarate. Quinone + Succinate <=> Hydroquinone + Fumarate (R02164, EC 1.3.5.1). Catalysed by succinate dehydrogenase flavoprotein subunit: SACC_19320; succinate dehydrogenase iron-sulfur subunit: SACC_19310; succinate dehydrogenase cytochrome b subunit: SACC_19300; succinate dehydrogenase subunit D: SACC_19290.
9. Fumarate <=> (S)-Malate. (S)-Malate <=> Fumarate + H2O (R01082, EC 4.2.1.2). Catalysed by fumarate hydratase, class II: SACC_09580.
10. (S)-Malate <=> Oxaloacetate. (S)-Malate + NAD+ <=> Oxaloacetate + NADH + H+ (R00342, EC 1.1.1.37). Catalysed by malate dehydrogenase: SACC_22460.

## Glycolysis, core module involving three-carbon compounds (module M00002, complete in this genome)
1. Glycerone phosphate <=> D-Glyceraldehyde 3-phosphate. D-Glyceraldehyde 3-phosphate <=> Glycerone phosphate (R01015, EC 5.3.1.1). Catalysed by triosephosphate isomerase (TIM): SACC_22530.
2. D-Glyceraldehyde 3-phosphate <=> 3-Phospho-D-glyceroyl phosphate. D-Glyceraldehyde 3-phosphate + Orthophosphate + NAD+ <=> 3-Phospho-D-glyceroyl phosphate + NADH + H+ (R01061, EC 1.2.1.59). Catalysed by glyceraldehyde-3-phosphate dehydrogenase (NAD(P)+) (phosphorylating): SACC_04390. Alternatively: D-Glyceraldehyde 3-phosphate + Orthophosphate + NADP+ <=> 3-Phospho-D-glyceroyl phosphate + NADPH + H+ (R01063, EC 1.2.1.59). Catalysed by glyceraldehyde-3-phosphate dehydrogenase (NAD(P)+) (phosphorylating): SACC_04390.
3. 3-Phospho-D-glyceroyl phosphate <=> 3-Phospho-D-glycerate. ATP + 3-Phospho-D-glycerate <=> ADP + 3-Phospho-D-glyceroyl phosphate (R01512, EC 2.7.2.3). Catalysed by phosphoglycerate kinase: SACC_04400.
4. 3-Phospho-D-glycerate <=> 2-Phospho-D-glycerate. 2-Phospho-D-glycerate <=> 3-Phospho-D-glycerate (R01518, EC 5.4.2.11, 5.4.2.12). Catalysed by 2,3-bisphosphoglycerate-dependent phosphoglycerate mutase: SACC_20410; 2,3-bisphosphoglycerate-independent phosphoglycerate mutase: SACC_06110.
5. 2-Phospho-D-glycerate <=> Phosphoenolpyruvate. 2-Phospho-D-glycerate <=> Phosphoenolpyruvate + H2O (R00658, EC 4.2.1.11). Catalysed by enolase 1/2/3: SACC_08030.
6. Phosphoenolpyruvate => Pyruvate. ATP + Pyruvate <=> ADP + Phosphoenolpyruvate (R00200, EC 2.7.1.40). Catalysed by pyruvate kinase: SACC_08690.

## Semi-phosphorylative Entner-Doudoroff pathway, gluconate/galactonate => glycerate-3P (module M00633, complete in this genome)
1. D-Gluconic acid => 2-Dehydro-3-deoxy-D-gluconate. D-Gluconic acid <=> 2-Dehydro-3-deoxy-D-gluconate + H2O (R01538, EC 4.2.1.140). Catalysed by gluconate/galactonate dehydratase: SACC_23250, SACC_31330.
2. 2-Dehydro-3-deoxy-D-gluconate => 2-Dehydro-3-deoxy-6-phospho-D-gluconate. ATP + 2-Dehydro-3-deoxy-D-gluconate <=> ADP + 2-Dehydro-3-deoxy-6-phospho-D-gluconate (R01541, EC 2.7.1.178). Catalysed by 2-dehydro-3-deoxyglucono/galactono-kinase: SACC_31310.
3. 2-Dehydro-3-deoxy-6-phospho-D-gluconate <=> D-Glyceraldehyde 3-phosphate + Pyruvate (R05605, EC 4.1.2.55). Catalysed by 2-dehydro-3-deoxy-phosphogluconate/2-dehydro-3-deoxy-6-phosphogalactonate aldolase: SACC_31320.
4. New starting compound: D-Galactonate => 2-Dehydro-3-deoxy-D-galactonate. D-Galactonate <=> 2-Dehydro-3-deoxy-D-galactonate + H2O (R03033, EC 4.2.1.140). Catalysed by gluconate/galactonate dehydratase: SACC_23250, SACC_31330.
5. 2-Dehydro-3-deoxy-D-galactonate => 2-Dehydro-3-deoxy-6-phospho-D-galactonate. ATP + 2-Dehydro-3-deoxy-D-galactonate <=> ADP + 2-Dehydro-3-deoxy-6-phospho-D-galactonate (R03387, EC 2.7.1.178). Catalysed by 2-dehydro-3-deoxyglucono/galactono-kinase: SACC_31310.
6. 2-Dehydro-3-deoxy-6-phospho-D-galactonate => D-Glyceraldehyde 3-phosphate. 2-Dehydro-3-deoxy-6-phospho-D-galactonate <=> Pyruvate + D-Glyceraldehyde 3-phosphate (R01064, EC 4.1.2.55). Catalysed by 2-dehydro-3-deoxy-phosphogluconate/2-dehydro-3-deoxy-6-phosphogalactonate aldolase: SACC_31320.
7. D-Glyceraldehyde 3-phosphate => 3-Phospho-D-glycerate. D-Glyceraldehyde 3-phosphate + NADP+ + H2O <=> 3-Phospho-D-glycerate + NADPH + H+ (R01058, EC 1.2.1.90). Catalysed by glyceraldehyde-3-phosphate dehydrogenase [NAD(P)+]: SACC_31300. Alternatively: D-Glyceraldehyde 3-phosphate + NAD+ + H2O <=> 3-Phospho-D-glycerate + NADH + H+ (R10860, EC 1.2.1.90). Catalysed by glyceraldehyde-3-phosphate dehydrogenase [NAD(P)+]: SACC_31300.

## Methylcitrate cycle (module M00982, complete in this genome)
1. Oxaloacetate + Propanoyl-CoA <=> 2-Methylcitrate. 2-Methylcitrate + CoA <=> Propanoyl-CoA + Oxaloacetate + H2O (R00931, EC 2.3.3.5). Catalysed by 2-methylcitrate synthase: SACC_18370.
2. 2-Methylcitrate => 2-Methyl-trans-aconitate. Reaction R11263.
3. 2-Methyl-trans-aconitate => (Z)-But-2-ene-1,2,3-tricarboxylate. Reaction R11264.
  Alternative to steps 2-3: 2-Methylcitrate => (Z)-But-2-ene-1,2,3-tricarboxylate. 2-Methylcitrate <=> (Z)-But-2-ene-1,2,3-tricarboxylate + H2O (R04424, EC 4.2.1.79). Catalysed by 2-methylcitrate dehydratase: SACC_22470.
4. (Z)-But-2-ene-1,2,3-tricarboxylate <=> (2S,3R)-3-Hydroxybutane-1,2,3-tricarboxylate. (2S,3R)-3-Hydroxybutane-1,2,3-tricarboxylate <=> (Z)-But-2-ene-1,2,3-tricarboxylate + H2O (R04425, EC 4.2.1.99). Catalysed by aconitate hydratase A / 2-methylisocitrate dehydratase: SACC_09860.
5. (2S,3R)-3-Hydroxybutane-1,2,3-tricarboxylate <=> Succinate. (2S,3R)-3-Hydroxybutane-1,2,3-tricarboxylate <=> Pyruvate + Succinate (R00409, EC 4.1.3.30). Catalysed by methylisocitrate lyase: SACC_22480, SACC_24480.
6. Succinate <=> Fumarate. Reaction R02164 (SACC_19320, SACC_19310, SACC_19300, SACC_19290), as in step 8 of module M00009.
7. Fumarate <=> (S)-Malate. Reaction R01082 (SACC_09580), as in step 9 of module M00009.
8. (S)-Malate <=> Oxaloacetate. Reaction R00342 (SACC_22460), as in step 10 of module M00009.

## Glycine cleavage system (module M00621, complete in this genome)
1. Glycine + Lipoylprotein <=> [Protein]-S8-aminomethyldihydrolipoyllysine + CO2 (R03425, EC 1.4.4.2). Catalysed by glycine cleavage system P protein (glycine dehydrogenase) subunit 1: SACC_08080; glycine cleavage system P protein (glycine dehydrogenase) subunit 2: SACC_08070.
2. [Protein]-S8-aminomethyldihydrolipoyllysine + Tetrahydrofolate <=> Dihydrolipoylprotein + 5,10-Methylenetetrahydrofolate + Ammonia (R04125, EC 2.1.2.10). Catalysed by glycine cleavage system T protein (aminomethyltransferase): SACC_08090.
3. Dihydrolipoylprotein => Lipoylprotein. Dihydrolipoylprotein + NAD+ <=> Lipoylprotein + NADH + H+ (R03815, EC 1.8.1.4). Catalysed by dihydrolipoyl dehydrogenase: SACC_10130, SACC_21280, SACC_22250, SACC_24690.
4. From the substrate of step 2: Glycine + Tetrahydrofolate => Ammonia + 5,10-Methylenetetrahydrofolate. Glycine + Tetrahydrofolate + NAD+ <=> 5,10-Methylenetetrahydrofolate + Ammonia + CO2 + NADH + H+ (R01221, EC 1.4.1.27). Catalysed by glycine cleavage system P protein (glycine dehydrogenase) subunit 1: SACC_08080; glycine cleavage system P protein (glycine dehydrogenase) subunit 2: SACC_08070; dihydrolipoyl dehydrogenase: SACC_10130, SACC_21280, SACC_22250, SACC_24690; glycine cleavage system T protein (aminomethyltransferase): SACC_08090; glycine cleavage system H protein: SACC_08100, SACC_09640, SACC_09960.

## Non-phosphorylative Entner-Doudoroff pathway, gluconate/galactonate => glycerate (module M00309, complete in this genome)
1. D-Gluconic acid => 2-Dehydro-3-deoxy-D-gluconate. Reaction R01538 (SACC_23250, SACC_31330), as in step 1 of module M00633.
2. 2-Dehydro-3-deoxy-D-gluconate <=> D-Glyceraldehyde + Pyruvate (R08570, EC 4.1.2.55). Catalysed by 2-dehydro-3-deoxy-phosphogluconate/2-dehydro-3-deoxy-6-phosphogalactonate aldolase: SACC_31320.
3. New starting compound: D-Galactonate => 2-Dehydro-3-deoxy-D-galactonate. Reaction R03033 (SACC_23250, SACC_31330), as in step 4 of module M00633.
4. 2-Dehydro-3-deoxy-D-galactonate => D-Glyceraldehyde + Pyruvate. 2-Dehydro-3-deoxy-D-galactonate <=> Pyruvate + D-Glyceraldehyde (R10616, EC 4.1.2.55). Catalysed by 2-dehydro-3-deoxy-phosphogluconate/2-dehydro-3-deoxy-6-phosphogalactonate aldolase: SACC_31320.
5. D-Glyceraldehyde => D-Glycerate. D-Glyceraldehyde + H2O + Acceptor <=> D-Glycerate + Reduced acceptor (R10324, EC 1.2.99.8). Catalysed by glyceraldehyde dehydrogenase large subunit: SACC_23040; glyceraldehyde dehydrogenase medium subunit: SACC_23020; glyceraldehyde dehydrogenase small subunit: SACC_23030.

## Pentose phosphate pathway, archaea, fructose-6P => ribose-5P (module M00580, complete in this genome)
1. D-Fructose 6-phosphate <=> D-arabino-Hex-3-ulose 6-phosphate. D-arabino-Hex-3-ulose 6-phosphate <=> D-Fructose 6-phosphate (R05339, EC 5.3.1.27). Catalysed by 6-phospho-3-hexuloisomerase: SACC_00650.
2. D-arabino-Hex-3-ulose 6-phosphate <=> D-Ribulose 5-phosphate. D-Ribulose 5-phosphate + Formaldehyde <=> D-arabino-Hex-3-ulose 6-phosphate (R05338, EC 4.1.2.43). Catalysed by 3-hexulose-6-phosphate synthase: SACC_01190.
3. D-Ribulose 5-phosphate <=> D-Ribose 5-phosphate. D-Ribose 5-phosphate <=> D-Ribulose 5-phosphate (R01056, EC 5.3.1.6). Catalysed by ribose 5-phosphate isomerase A: SACC_08660.

## Dicarboxylate-hydroxybutyrate cycle (module M00374, partly present)
1. Acetyl-CoA <=> Pyruvate. 2 Reduced ferredoxin + Acetyl-CoA + CO2 + 2 H+ <=> 2 Oxidized ferredoxin + Pyruvate + CoA (R01196, EC 1.2.7.1, 1.2.7.11). Catalysed by pyruvate ferredoxin oxidoreductase alpha subunit: SACC_11350, SACC_12000, SACC_15050; pyruvate ferredoxin oxidoreductase beta subunit: SACC_11360, SACC_12010, SACC_15040; pyruvate ferredoxin oxidoreductase delta subunit: SACC_11340, SACC_11990, SACC_15060; pyruvate ferredoxin oxidoreductase gamma subunit: SACC_11330, SACC_15070; 2-oxoglutarate/2-oxoacid ferredoxin oxidoreductase subunit alpha: SACC_17540; 2-oxoglutarate/2-oxoacid ferredoxin oxidoreductase subunit beta: SACC_17530.
2. Pyruvate => Phosphoenolpyruvate. ATP + Pyruvate + H2O <=> AMP + Phosphoenolpyruvate + Orthophosphate (R00199, EC 2.7.9.2). Catalysed by pyruvate, water dikinase: SACC_07750.
3. Phosphoenolpyruvate => Oxaloacetate. Orthophosphate + Oxaloacetate <=> H2O + Phosphoenolpyruvate + CO2 (R00345, EC 4.1.1.31). Catalysed by phosphoenolpyruvate carboxylase: SACC_20200.
4. Oxaloacetate <=> (S)-Malate. Reaction R00342 (SACC_22460), as in step 10 of module M00009.
5. (S)-Malate <=> Fumarate. Reaction R01082 (SACC_09580), as in step 9 of module M00009.
6. Fumarate <=> Succinate. Reaction R02164 (SACC_19320, SACC_19310, SACC_19300, SACC_19290), as in step 8 of module M00009.
7. Succinate <=> Succinyl-CoA. Reaction R00405 (SACC_17930, SACC_17940), as in step 7 of module M00009.
8. Succinyl-CoA => Succinate semialdehyde. Reaction R09280 (SACC_21720, SACC_11800), as in step 10 of module M00375.
9. Succinate semialdehyde <=> 4-Hydroxybutanoic acid. Reaction R09281 (SACC_05550), as in step 11 of module M00375.
10. 4-Hydroxybutanoic acid => 4-Hydroxybutyryl-CoA. Reaction R09279 (SACC_26260, SACC_13950), as in step 12 of module M00375.
11. 4-Hydroxybutyryl-CoA <=> Crotonoyl-CoA. Reaction R10782 (SACC_14040, SACC_17730, SACC_24830), as in step 13 of module M00375.
12. Crotonoyl-CoA <=> (S)-3-Hydroxybutanoyl-CoA. Reaction R03026 (SACC_14300, SACC_17650), as in step 14 of module M00375.
13. (S)-3-Hydroxybutanoyl-CoA <=> Acetoacetyl-CoA. Reaction R01975 (SACC_14300, SACC_17650), as in step 15 of module M00375.
14. Acetoacetyl-CoA <=> Acetyl-CoA. Reaction R00238 (SACC_13330, SACC_13340, SACC_14420, SACC_19140, SACC_22910, SACC_29410), as in step 16 of module M00375.

## Glycolysis (Embden-Meyerhof pathway), glucose => pyruvate (module M00001, partly present)
1. alpha-D-Glucose => alpha-D-Glucose 6-phosphate. Reaction R01786 or R02189 or R09085.
2. alpha-D-Glucose 6-phosphate <=> D-Fructose 6-phosphate (R13199, EC 5.3.1.9). Catalysed by glucose/mannose-6-phosphate isomerase: SACC_19960.
3. D-Fructose 6-phosphate => D-Fructose 1,6-bisphosphate. Reaction R00756 or R05805.
4. D-Fructose 1,6-bisphosphate <=> Glycerone phosphate + D-Glyceraldehyde 3-phosphate (R01068, EC 4.1.2.13). Catalysed by fructose 1,6-bisphosphate aldolase/phosphatase: SACC_01800; fructose-bisphosphate aldolase, class I: SACC_31610.
5. Glycerone phosphate <=> D-Glyceraldehyde 3-phosphate. Reaction R01015 (SACC_22530), as in step 1 of module M00002.
6. D-Glyceraldehyde 3-phosphate <=> 3-Phospho-D-glyceroyl phosphate. Reaction R01061 (SACC_04390), as in step 2 of module M00002. Alternatively: Reaction R01063 (SACC_04390), as in step 2 of module M00002.
7. 3-Phospho-D-glyceroyl phosphate <=> 3-Phospho-D-glycerate. Reaction R01512 (SACC_04400), as in step 3 of module M00002.
8. 3-Phospho-D-glycerate <=> 2-Phospho-D-glycerate. Reaction R01518 (SACC_20410, SACC_06110), as in step 4 of module M00002.
9. 2-Phospho-D-glycerate <=> Phosphoenolpyruvate. Reaction R00658 (SACC_08030), as in step 5 of module M00002.
10. Phosphoenolpyruvate => Pyruvate. Reaction R00200 (SACC_08690), as in step 6 of module M00002.

## Formaldehyde assimilation, serine pathway (module M00346, partly present)
1. Glycine => L-Serine. 5,10-Methylenetetrahydrofolate + Glycine + H2O <=> Tetrahydrofolate + L-Serine (R00945, EC 2.1.2.1). Catalysed by glycine hydroxymethyltransferase: SACC_04370.
2. L-Serine => Hydroxypyruvate. Reaction R00588.
3. Hydroxypyruvate => D-Glycerate. Reaction R01388.
4. D-Glycerate => 2-Phospho-D-glycerate. D-Glycerate + ATP <=> 2-Phospho-D-glycerate + ADP (R08572, EC 2.7.1.165). Catalysed by glycerate 2-kinase: SACC_03160.
5. 2-Phospho-D-glycerate <=> Phosphoenolpyruvate. Reaction R00658 (SACC_08030), as in step 5 of module M00002.
6. Phosphoenolpyruvate => Oxaloacetate. Reaction R00345 (SACC_20200), as in step 3 of module M00374.
7. Oxaloacetate <=> (S)-Malate. Reaction R00342 (SACC_22460), as in step 10 of module M00009.
8. (S)-Malate => L-Malyl-CoA. Reaction R01256.
9. L-Malyl-CoA <=> Glyoxylate. Reaction R00473.
10. Glyoxylate => Glycine. Reaction R00588.

## Pentose phosphate pathway, non-oxidative phase, fructose-6P => ribose-5P (module M00007, partly present)
1. D-Fructose 6-phosphate + D-Glyceraldehyde 3-phosphate <=> D-Erythrose 4-phosphate + D-Xylulose 5-phosphate (R01067, EC 2.2.1.1). Catalysed by transketolase: SACC_02120, SACC_02130.
2. D-Erythrose 4-phosphate + D-Fructose 6-phosphate <=> Sedoheptulose 7-phosphate + D-Glyceraldehyde 3-phosphate. Reaction R08575.
3. Sedoheptulose 7-phosphate + D-Glyceraldehyde 3-phosphate <=> D-Ribose 5-phosphate + D-Xylulose 5-phosphate (R01641, EC 2.2.1.1). Catalysed by transketolase: SACC_02120, SACC_02130.
4. D-Xylulose 5-phosphate <=> D-Ribulose 5-phosphate. Reaction R01529.
5. D-Ribulose 5-phosphate <=> D-Ribose 5-phosphate. Reaction R01056 (SACC_08660), as in step 3 of module M00580.

## Further reactions
  (R)-3-Hydroxybutanoyl-CoA <=> Crotonoyl-CoA. (R)-3-Hydroxybutanoyl-CoA <=> Crotonoyl-CoA + H2O (R03027, EC 4.2.1.55). Catalysed by 3-hydroxybutyryl-CoA dehydratase: SACC_10450.
  (2S)-Ethylmalonyl-CoA <=> (2R)-Ethylmalonyl-CoA (R09979, EC 5.1.99.1). Catalysed by methylmalonyl-CoA/ethylmalonyl-CoA epimerase: SACC_18710.
  D-Fructose 1,6-bisphosphate => D-Fructose 6-phosphate. D-Fructose 1,6-bisphosphate + H2O <=> D-Fructose 6-phosphate + Orthophosphate (R00762, EC 3.1.3.11). Catalysed by fructose 1,6-bisphosphate aldolase/phosphatase: SACC_01800.
  D-Erythrose 4-phosphate + Glycerone phosphate => Sedoheptulose 1,7-bisphosphate. Sedoheptulose 1,7-bisphosphate <=> Glycerone phosphate + D-Erythrose 4-phosphate (R01829, EC 4.1.2.13). Catalysed by fructose-bisphosphate aldolase, class I: SACC_31610.
  (S)-Malate <=> Pyruvate. (S)-Malate + NAD+ <=> Pyruvate + CO2 + NADH + H+ (R00214, EC 1.1.1.38). Catalysed by malate dehydrogenase (oxaloacetate-decarboxylating): SACC_29470.
  Coenzyme M 7-mercaptoheptanoylthreonine-phosphate heterodisulfide => Coenzyme B + Coenzyme M. Coenzyme B + Coenzyme M + 2 Oxidized ferredoxin <=> Coenzyme M 7-mercaptoheptanoylthreonine-phosphate heterodisulfide + 2 Reduced ferredoxin + 2 H+ (R11931, EC 1.8.7.3). Catalysed by heterodisulfide reductase subunit A2: SACC_10190; heterodisulfide reductase subunit B2: SACC_10180, SACC_10220; heterodisulfide reductase subunit C2: SACC_10170, SACC_10210.
  Coenzyme M 7-mercaptoheptanoylthreonine-phosphate heterodisulfide => Coenzyme B + Coenzyme M. Coenzyme B + Coenzyme M + 2 Coenzyme F420 + 2 Reduced ferredoxin + 2 H+ <=> Coenzyme M 7-mercaptoheptanoylthreonine-phosphate heterodisulfide + 2 Reduced coenzyme F420 + 2 Oxidized ferredoxin (R11928, EC 1.8.98.4). Catalysed by heterodisulfide reductase subunit A2: SACC_10190; heterodisulfide reductase subunit B2: SACC_10180, SACC_10220; heterodisulfide reductase subunit C2: SACC_10170, SACC_10210.
  Coenzyme M 7-mercaptoheptanoylthreonine-phosphate heterodisulfide => Coenzyme B + Coenzyme M. Coenzyme B + Coenzyme M + 2 Reduced ferredoxin + 2 H+ <=> Coenzyme M 7-mercaptoheptanoylthreonine-phosphate heterodisulfide + 2 Oxidized ferredoxin + 2 Hydrogen (R11943, EC 1.8.98.5). Catalysed by heterodisulfide reductase subunit A2: SACC_10190; heterodisulfide reductase subunit B2: SACC_10180, SACC_10220; heterodisulfide reductase subunit C2: SACC_10170, SACC_10210.
  Coenzyme M 7-mercaptoheptanoylthreonine-phosphate heterodisulfide => Coenzyme B + Coenzyme M. Coenzyme B + Coenzyme M + 2 Reduced ferredoxin + 2 CO2 + 2 H+ <=> Coenzyme M 7-mercaptoheptanoylthreonine-phosphate heterodisulfide + 2 Oxidized ferredoxin + 2 Formate (R11944, EC 1.8.98.6). Catalysed by heterodisulfide reductase subunit A2: SACC_10190; heterodisulfide reductase subunit B2: SACC_10180, SACC_10220; heterodisulfide reductase subunit C2: SACC_10170, SACC_10210.
  Acetate => Acetyl-CoA. ATP + Acetate + CoA <=> AMP + Diphosphate + Acetyl-CoA (R00235, EC 6.2.1.1). Catalysed by acetyl-CoA synthetase: SACC_12560, SACC_13310, SACC_13400, SACC_13980, SACC_14490, SACC_14530, SACC_16630, SACC_20610, SACC_29550.
  3-Oxopropanoate => Acetyl-CoA. 3-Oxopropanoate + CoA + NAD+ <=> Acetyl-CoA + CO2 + NADH + H+ (R00705, EC 1.2.1.18, 1.2.1.27). Catalysed by malonate-semialdehyde dehydrogenase (acetylating) / methylmalonate-semialdehyde dehydrogenase: SACC_13580.
  3-Oxopropanoate => Acetyl-CoA. 3-Oxopropanoate + CoA + NADP+ <=> Acetyl-CoA + CO2 + NADPH + H+ (R00706, EC 1.2.1.18). Catalysed by malonate-semialdehyde dehydrogenase (acetylating) / methylmalonate-semialdehyde dehydrogenase: SACC_13580.
  3-Phospho-D-glycerate => 3-Phosphonooxypyruvate. 3-Phospho-D-glycerate + NAD+ <=> 3-Phosphonooxypyruvate + NADH + H+ (R01513, EC 1.1.1.95). Catalysed by D-3-phosphoglycerate dehydrogenase / 2-oxoglutarate reductase: SACC_07950.
  D-Ribose 5-phosphate <=> 5-Phospho-alpha-D-ribose 1-diphosphate. ATP + D-Ribose 5-phosphate <=> AMP + 5-Phospho-alpha-D-ribose 1-diphosphate (R01049, EC 2.7.6.1). Catalysed by ribose-phosphate pyrophosphokinase: SACC_09260.
  2-Oxoglutarate <=> L-Glutamate. L-Glutamate + NADP+ + H2O <=> 2-Oxoglutarate + Ammonia + NADPH + H+ (R00248, EC 1.4.1.3). Catalysed by glutamate dehydrogenase (NAD(P)+): SACC_11430.
  (S)-Malate <=> Acetyl-CoA + Glyoxylate. (S)-Malate + CoA <=> Acetyl-CoA + H2O + Glyoxylate (R00472, EC 2.3.3.9). Catalysed by malate synthase: SACC_13440.
  Pyruvate => Acetyl-CoA. Pyruvate + CoA + NAD+ <=> Acetyl-CoA + CO2 + NADH + H+ (R00209, EC 1.2.1.104). Catalysed by dihydrolipoyl dehydrogenase: SACC_10130, SACC_21280, SACC_22250, SACC_24690; pyruvate dehydrogenase E2 component (dihydrolipoyllysine-residue acetyltransferase): acoC (SACC_21320).
  (S)-3-Hydroxybutanoyl-CoA <=> Acetoacetyl-CoA. (S)-3-Hydroxybutanoyl-CoA + NADP+ <=> Acetoacetyl-CoA + NADPH + H+ (R01976, EC 1.1.1.157). Catalysed by 3-hydroxybutyryl-CoA dehydrogenase: SACC_14080, SACC_27160, SACC_29430, SACC_30500.
  2-Oxoglutarate => Succinyl-CoA. 2-Oxoglutarate + CoA + NAD+ <=> Succinyl-CoA + CO2 + NADH + H+ (R08549, EC 1.2.1.105). Catalysed by dihydrolipoyl dehydrogenase: SACC_10130, SACC_21280, SACC_22250, SACC_24690.
  alpha-D-Glucose 6-phosphate <=> beta-D-Fructose 6-phosphate (R02740, EC 5.3.1.9). Catalysed by glucose/mannose-6-phosphate isomerase: SACC_19960.
  L-Serine => Ammonia + Pyruvate. L-Serine <=> Pyruvate + Ammonia (R00220, EC 4.3.1.19). Catalysed by threonine dehydratase: SACC_01590, SACC_27530.
  Formate => CO2. Formate + NAD+ <=> H+ + CO2 + NADH (R00519, EC 1.17.1.9). Catalysed by formate dehydrogenase major subunit: SACC_16030, SACC_25200.
  D-Glucose + NADP+ <=> D-Glucono-1,5-lactone + NADPH + H+ (R07147, EC 1.1.1.359). Catalysed by aldose 1-dehydrogenase [NAD(P)+]: SACC_30460, SACC_31420.

## Modules complete in this genome
  Non-phosphorylative Entner-Doudoroff pathway, gluconate/galactonate => glycerate (M00309)
  Citrate cycle, first carbon oxidation, oxaloacetate => 2-oxoglutarate (M00010)
  Citrate cycle, second carbon oxidation, 2-oxoglutarate => oxaloacetate (M00011)
  Glycolysis, core module involving three-carbon compounds (M00002)
  PRPP biosynthesis, ribose-5P => PRPP (M00005)
  Hydroxypropionate-hydroxybutylate cycle (M00375)
  Citrate cycle (TCA cycle, Krebs cycle) (M00009)
  Propanoyl-CoA metabolism, propanoyl-CoA => succinyl-CoA (M00741)
  Glycine cleavage system (M00621)
  Semi-phosphorylative Entner-Doudoroff pathway, gluconate/galactonate => glycerate-3P (M00633)
  Pentose phosphate pathway, archaea, fructose-6P => ribose-5P (M00580)
  CAM (Crassulacean acid metabolism), dark (M00168)
  Pyruvate oxidation, pyruvate => acetyl-CoA (M00307)
  Methylcitrate cycle (M00982)
